AGORA2 Escherichia coli KTE99: Reactions with no subsystem
Organism: Escherichia coli KTE99
39 reactions and 18 genes.

1. ATP synthase (four protons for one ATP), periplasmatic (ATPS4pp)
   ADP [cytosol] + 4 H+ [periplasm] + phosphate [cytosol] -> ATP [cytosol] + H2O [cytosol] + 3 H+ [cytosol]

2. cytochrome oxidase bd (ubiquinol-8: 2 protons), periplasmatic (CYTBDpp)
   2 H+ [cytosol] + 0.5 O2 [cytosol] + Ubiquinol-8 [cytosol] -> H2O [cytosol] + 2 H+ [periplasm] + Ubiquinone-8 [cytosol]

3. formate dehydrogenase (quinone-8: 2 protons), periplasmatic (FDH2pp)
   Formate [cytosol] + 3 H+ [cytosol] + Ubiquinone-8 [cytosol] -> CO2 [cytosol] + 2 H+ [periplasm] + Ubiquinol-8 [cytosol]

4. FMNH2-dependent monooxygenase (FDMO), EC 1.14.14.5
   Reduced FMN + Isethionic acid + O2 -> FMN + glycolaldehyde + H2O + H+ + Sulfite  (cytosol)
   Genes: WI3_RS18505 or WP_000055976.1
   MetaNetX MNXR82815

5. FMNH2-dependent monooxygenase (methanesulfonate) (FDMO2), EC 1.14.14.34, 1.14.14.5, 1.14.14.
   Reduced FMN + methanesulfonate + O2 -> formaldehyde + FMN + H2O + H+ + Sulfite  (cytosol)
   Genes: WP_000055976.1 or WI3_RS18505
   MetaNetX MNXR82816

6. FMNH2-dependent monooxygenase (ethanesulfonate) (FDMO3)
   ethanesulfonate + Reduced FMN + O2 -> Acetaldehyde + FMN + H2O + H+ + Sulfite  (cytosol)
   Genes: WP_000055976.1 or WI3_RS18505
   MetaNetX MNXR82817

7. FMNH2-dependent monooxygenase (butanesulfonate) (FDMO4), EC 1.14.14.5
   butanesulfonate + Reduced FMN + O2 -> Butanal + FMN + H2O + H+ + Sulfite  (cytosol)
   Genes: WP_000055976.1 or WI3_RS18505
   MetaNetX MNXR82818

8. FMN-dependent monooxygenase (hexanesulfonate) (FDMO5)
   Reduced FMN + hexanesulfonate + O2 -> FMN + H2O + H+ + hexanal + Sulfite  (cytosol)
   Genes: WP_000055976.1 or WI3_RS18505
   MetaNetX MNXR94327

9. FMNH2-dependent monooxygenase (sulfoacetate) (FDMO6)
   Reduced FMN + O2 + sulfoacetate -> FMN + glyoxylate + H2O + H+ + Sulfite  (cytosol)
   Genes: WP_000055976.1 or WI3_RS18505
   MetaNetX MNXR82820

10. Fe2 NAD oxidoreductase (FE2DH)
   2 Fe2+ + H+ + NAD+ <-> 2 Fe3+ + NADH  (cytosol)
   Genes: WI3_RS19105
   MetaNetX MNXR7459

11. bio1
   0.0030965 10-Formyltetrahydrofolate + 0.0030965 2-Demethylmenaquinone 8 + 0.0030965 5-Methyltetrahydrofolate + 0.0030965 acyl carrier protein + 0.025011 Peptidoglycan polymer (n subunits) + 0.0030965 Adenosylcobalamin + 0.42793 L-alanine + 0.0030965 S-Adenosyl-L-methionine + 0.2467 L-arginine + 0.20083 L-asparagine + 0.20083 L-aspartate + 40.1102 ATP + 0.0030965 calcium(2+) + 0.0030965 Chloride + 0.010648 cardiolipin (tetraoctadecanoyl, n-C18:0) + 0.010648 cardiolipin (14-methyl-hexadecanoyl, anteiso-C17) + 0.010648 cardiolipin (15-methyl-hexadecanoyl, iso-C17) + 0.0030965 CoA + 0.0030965 Co2+ + 0.025011 core oligosaccharide lipid A + 0.084104 CTP + 0.0030965 Cu2+ + 0.076147 L-cysteine + 0.01586 dATP + 0.016181 dCTP + 0.016181 dGTP + DNA replication + 0.02504 dTDP-L-rhamnose + 0.01586 dTTP + 0.0030965 FAD + 0.0030965 Fe2+ + 0.0030965 Fe3+ + 0.21909 L-glutamine + 0.21909 L-glutamate + 0.50987 Glycine + 0.0030965 Reduced glutathione + 0.13541 GTP + 35.5403 H2O + 0.079264 L-histidine + 0.2418 L-isoleucine + 0.0030965 potassium + 0.02504 KDO(2)-lipid IV(A) with laurate + 0.37539 L-leucine + 0.28544 L-lysine + 0.1278 L-methionine + 0.0030965 magnesium + 0.0030965 Mn2+ + 0.0030965 Menaquinone 8 + 0.0030965 NAD+ + 0.0030965 NADP+ + 0.010648 phosphatidylethanolamine (dioctadecanoyl, n-C18:0) + 0.010648 Phosphatidylethanolamine (14-methyl-hexadecanoyl, anteiso-C17) + 0.010648 Phosphatidylethanolamine (15-methyl-hexadecanoyl, iso-C17) + 0.010648 Phosphatidylglycerol (dioctadecanoyl, n-C18:0) + 0.010648 Phosphatidylglycerol (14-methyl-hexadecanoyl, anteiso-C17) + 0.010648 Phosphatidylglycerol (15-methyl-hexadecanoyl, iso-C17) + 0.15452 L-phenylalanine + 0.0030965 Protoheme + 0.18435 L-proline + Protein biosynthesis + 0.0030965 Putrescine + 0.0030965 Pyridoxal 5-phosphate + 0.0030965 Ubiquinone-8 + 0.0030965 Riboflavin + RNA transcription + 0.17946 L-serine + 0.0030965 Siroheme + 0.0030965 sulfate + 0.0030965 Spermidine + 0.0030965 5,6,7,8-Tetrahydrofolate + 0.0030965 Thiamine diphosphate + 0.21107 L-threonine + 0.047202 L-tryptophan + 0.12068 L-tyrosine + 0.025011 Undecaprenyl diphosphate + 0.090832 UTP + 0.35223 L-valine + 0.0030965 Zinc -> 0.025011 Peptidoglycan polymer (n-1 subunits) + 40 ADP + 0.0030965 apoprotein + Produced biomass + 0.0030965 Cobinamide + 0.0030965 5,6-Dimethylbenzimidazole + 40 H+ + 39.9969 phosphate + 0.4846 Diphosphate  (cytosol)

12. flavin reductase (NAD) (FLVRx), EC 1.5.1.36, 1.5.1.41
   H+ + NADH + Riboflavin -> NAD+ + Reduced riboflavin  (cytosol)
   Genes: WI3_RS20275
   MetaNetX MNXR82867

13. frdo (FRDO), EC 1.18.1.2
   Reduced ferredoxin + NADP+ -> Oxidized ferredoxin + H+ + NADPH  (cytosol)
   Genes: WP_000796345.1 or WI3_RS02985

14. hydrogen:ferredoxin oxidoreductase (HYD4), EC 1.12.7.2
   Reduced ferredoxin -> Oxidized ferredoxin + Hydrogen  (cytosol)

15. hydrogenase (ubiquinone-8: 2 protons), periplasmatic (HYD1pp)
   Hydrogen [cytosol] + 2 H+ [cytosol] + Ubiquinone-8 [cytosol] -> 2 H+ [periplasm] + Ubiquinol-8 [cytosol]

16. Hydrogenase (menaquinone8: 2 protons), periplasmatic (HYD2pp)
   Hydrogen [cytosol] + 2 H+ [cytosol] + Menaquinone 8 [cytosol] -> 2 H+ [periplasm] + Menaquinol 8 [cytosol]

17. Cytochrome oxidase, proton pump (Menaquinol), periplasmatic (CYOmqpp)
   4 H+ [cytosol] + Menaquinol 8 [cytosol] + 0.5 O2 [cytosol] -> H2O [cytosol] + 4 H+ [periplasm] + Menaquinone 8 [cytosol]

18. NADH dehydrogenase (menaquinone-8 & 0 protons) (NADH10), EC 1.6.5.3
   H+ + Menaquinone 8 + NADH -> Menaquinol 8 + NAD+  (cytosol)
   Genes: WP_001295966.1 or WI3_RS17710
   MetaNetX MNXR83428

19. cytochrome oxidase bd (menaquinol-8: 2 protons), periplasmatic (CYTBD2pp)
   2 H+ [cytosol] + Menaquinol 8 [cytosol] + 0.5 O2 [cytosol] -> H2O [cytosol] + 2 H+ [periplasm] + Menaquinone 8 [cytosol]

20. Dimethyl sulfoxide reductase (Menaquinol 8) (DMSOR1), EC 1.8.5.3
   Dimethyl sulfoxide + Menaquinol 8 -> Dimethyl sulfide + H2O + Menaquinone 8  (cytosol)
   Genes: WI3_RS18685 and WI3_RS18675 and WI3_RS18680
   MetaNetX MNXR26703

21. Dimethyl sulfoxide reductase (Menaquinol), periplasmatic (DMSORmqpp)
   Dimethyl sulfoxide [periplasm] + Menaquinol 8 [cytosol] -> Dimethyl sulfide [periplasm] + H2O [periplasm] + Menaquinone 8 [cytosol]

22. Ammonia-forming cytochrome c nitrite reductase, periplasmic (Menaquinol), periplasmatic (NO2rPmqpp)
   2 H+ [periplasm] + 3 Menaquinol 8 [cytosol] + Nitrite [periplasm] -> 2 H2O [periplasm] + 3 Menaquinone 8 [cytosol] + Ammonium [periplasm]

23. Nitrate reductase (Menaquinol-8), periplasmatic (NO3R2pp)
   2 H+ [cytosol] + Menaquinol 8 [cytosol] + Nitrate [cytosol] -> H2O [cytosol] + 2 H+ [periplasm] + Menaquinone 8 [cytosol] + Nitrite [cytosol]

24. Cytochrome c nitrite reductase (NTRIR5), EC 1.7.2.2
   6 Ferricytochrome c + 2 H2O + Ammonium <-> 6 Ferrocytochrome C + 8 H+ + Nitrite  (cytosol)
   Genes: WI3_RS26990 or WI3_RS02125
   MetaNetX MNXR93873

25. Respiratory nitrate reductase, periplasmic (Menaquinol), periplasmatic (NO3rPmqpp)
   Menaquinol 8 [cytosol] + Nitrate [periplasm] -> H2O [periplasm] + Menaquinone 8 [cytosol] + Nitrite [periplasm]

26. Ammonia-forming cytochrome c nitrite reductase, periplasmic (Ubiquinol), periplasmatic (NO2rPuqpp)
   2 H+ [periplasm] + Nitrite [periplasm] + 3 Ubiquinol-8 [cytosol] -> 2 H2O [periplasm] + Ammonium [periplasm] + 3 Ubiquinone-8 [cytosol]

27. Trimethylamine N-oxide reductase (menaquinol 8) (TMAOR1), EC 1.6.6.9
   H+ + Menaquinol 8 + Trimethylamine N-oxide -> H2O + Menaquinone 8 + trimethylamine  (cytosol)
   Genes: WI3_RS18685 and WI3_RS18680 and WI3_RS18675
   MetaNetX MNXR26708

28. Trimethylamine N-oxide reductase menaquinol 8 (extracellular) irreversible, periplasmatic (TMAOR1epp)
   H+ [periplasm] + Menaquinol 8 [cytosol] + Trimethylamine N-oxide [periplasm] -> H2O [periplasm] + Menaquinone 8 [cytosol] + trimethylamine [periplasm]

29. Trimethylamine N-oxide reductase demethylmenaquinol 8 (extracellular), periplasmatic (TMAOR2epp)
   2-Demethylmenaquinol 8 [cytosol] + H+ [periplasm] + Trimethylamine N-oxide [periplasm] <-> 2-Demethylmenaquinone 8 [cytosol] + H2O [periplasm] + trimethylamine [periplasm]

30. Hydrogenase (Demethylmenaquinone-8: 2 protons) (HYD3), EC 1.12.99.6
   2-Demethylmenaquinone 8 + Hydrogen -> 2-Demethylmenaquinol 8  (cytosol)
   Genes: (WI3_RS08215 or WI3_RS18355) and (WI3_RS18350 or WI3_RS08230)
   MetaNetX MNXR69268

31. Dimethyl sulfoxide reductase (Demethylmenaquinol 8) (DMSOR2), EC 1.8.5.3
   2-Demethylmenaquinol 8 + Dimethyl sulfoxide -> 2-Demethylmenaquinone 8 + Dimethyl sulfide + H2O  (cytosol)
   Genes: WI3_RS18685 and WI3_RS18675 and WI3_RS18680
   MetaNetX MNXR26772

32. NADH dehydrogenase (demethylmenaquinone-8 & 0 protons) (NADH9), EC 1.6.5.3
   2-Demethylmenaquinone 8 + H+ + NADH -> 2-Demethylmenaquinol 8 + NAD+  (cytosol)
   Genes: WP_001295966.1 or WI3_RS17710
   MetaNetX MNXR26765

33. Dimethyl sulfoxide reductase (2-demethylmenaquinone), periplasmatic (DMSORdmqpp)
   2-Demethylmenaquinol 8 [cytosol] + Dimethyl sulfoxide [periplasm] -> 2-Demethylmenaquinone 8 [cytosol] + Dimethyl sulfide [periplasm] + H2O [periplasm]

34. Trimethylamine N-oxide reductase (demethylmenaquinol 8) (TMAOR2), EC 1.6.6.9
   2-Demethylmenaquinol 8 + H+ + Trimethylamine N-oxide -> 2-Demethylmenaquinone 8 + H2O + trimethylamine  (cytosol)
   Genes: WI3_RS18675 and WI3_RS18680 and WI3_RS18685
   MetaNetX MNXR26771

35. NADH dehydrogenase (ubiquinone-8 ) (NADH5), EC 1.6.5.3
   H+ + NADH + Ubiquinone-8 -> NAD+ + Ubiquinol-8  (cytosol)
   Genes: WP_001295966.1 or WI3_RS17710
   MetaNetX MNXR83430

36. NADH dehydrogenase (ubiquinone-8 & 3.5 protons), periplasmatic (NADH6pp)
   4.5 H+ [cytosol] + NADH [cytosol] + Ubiquinone-8 [cytosol] -> 3.5 H+ [periplasm] + NAD+ [cytosol] + Ubiquinol-8 [cytosol]

37. Nitrate reductase (Ubiquinol-8), periplasmatic (NO3R1pp)
   2 H+ [cytosol] + Nitrate [cytosol] + Ubiquinol-8 [cytosol] -> H2O [cytosol] + 2 H+ [periplasm] + Nitrite [cytosol] + Ubiquinone-8 [cytosol]

38. Respiratory nitrate reductase, periplasmic (Ubiquinol), periplasmatic (NO3rPuqpp)
   Nitrate [periplasm] + Ubiquinol-8 [cytosol] -> H2O [periplasm] + Nitrite [periplasm] + Ubiquinone-8 [cytosol]

39. sn-glycerol 3-phosphate:quinone oxidoreductase (SNG3PQOR)
   Glycerol 3-phosphate + Chinone <-> Dihydroxyacetone phosphate + Hydroquinone  (cytosol)
   Genes: WP_000448156.1